Taurine and hypotaurine metabolism in Escherichia coli KTE39
Subsystem of AGORA2 Escherichia coli KTE39, a genome-scale metabolic model of Escherichia coli KTE39, version 2.01. It holds 3 reactions and 7 genes.

1. 3-Sulfoalanine Carboxy-Lyase (LCYSTCBOXL), EC 4.1.1.15, 4.1.1.29
   L-cysteate(1-) + H+ -> CO2 + Taurine  (cytosol)
   Genes: WP_001295380.1 or WP_000978663.1
   Rhea 25224; KEGG R01682; MetaNetX MNXR101032

2. L-arginine:taurine amidinotransferase (TAUAT)
   L-arginine + Taurine <-> Ornithine + Taurocyamine  (cytosol)
   Genes: WG9_RS17570 or WG9_RS21940 or WG9_RS08740 or WG9_RS00790

3. Hypotaurine:NAD+ Oxidoreductase (r0381)
   H2O + Hypotaurine + NAD+ <-> H+ + NADH + Taurine  (cytosol)
   Genes: WP_000160795.1
   MetaNetX MNXR105333

Genes: WP_001295380.1, WP_000978663.1, WG9_RS17570, WG9_RS21940, WG9_RS08740, WG9_RS00790, WP_000160795.1